Cardiolipin Biosynthesis CL(10:0/17:0/i-22:0/i-22:0) (SMP0178586, PW180278)

Organism: Homo sapiens
Category: Metabolic

Summary:
Cardiolipin (CL) is an important component of the inner mitochondrial membrane where it constitutes about 20% of the total lipid composition. It is essential for the optimal function of numerous enzymes that are involved in mitochondrial energy metabolism (Wikipedia). Cardiolipin biosynthesis occurs mainly in the mitochondria, but there also exists an alternative synthesis route for CDP-diacylglycerol that takes place in the endoplasmic reticulum. This second route may supplement this pathway. All membrane-localized enzymes are coloured dark green in the image. First, dihydroxyacetone phosphate (or glycerone phosphate) from glycolysis is used by the cytosolic enzyme glycerol-3-phosphate dehydrogenase [NAD(+)] to synthesize sn-glycerol 3-phosphate. Second, the mitochondrial outer membrane enzyme glycerol-3-phosphate acyltransferase esterifies an acyl-group to the sn-1 position of sn-glycerol 3-phosphate to form 1-acyl-sn-glycerol 3-phosphate (lysophosphatidic acid or LPA). Third, the enzyme 1-acyl-sn-glycerol-3-phosphate acyltransferase converts LPA into phosphatidic acid (PA or 1,2-diacyl-sn-glycerol 3-phosphate) by esterifying an acyl-group to the sn-2 position of the glycerol backbone. PA is then transferred to the inner mitochondrial membrane to continue cardiolipin synthesis. Fourth, magnesium-dependent phosphatidate cytidylyltransferase catalyzes the conversion of PA into CDP-diacylglycerol. Fifth, CDP-diacylglycerol--glycerol-3-phosphate 3-phosphatidyltransferase synthesizes phosphatidylglycerophosphate (PGP). Sixth, phosphatidylglycerophosphatase and protein-tyrosine phosphatase dephosphorylates PGP to form phosphatidylglycerol (PG). Last, cardiolipin synthase catalyzes the synthesis of cardiolipin by transferring a phosphatidyl group from a second CDP-diacylglycerol to PG. It requires a divalent metal cation cofactor.

Proteins:
Glycerol-3-phosphate dehydrogenase [NAD(+)], cytoplasmic (GPD1, P21695); 1-Acyl-sn-glycerol-3-phosphate acyltransferase epsilon (AGPAT5, Q9NUQ2); Phosphatidate cytidylyltransferase 2 (CDS2, O95674); CDP-diacylglycerol--glycerol-3-phosphate 3-phosphatidyltransferase, mitochondrial (PGS1, Q32NB8); Phosphatidylglycerophosphatase and protein-tyrosine phosphatase 1 (PTPMT1, Q8WUK0); Cardiolipin synthase (CRLS1, Q9UJA2); Glycerol-3-phosphate acyltransferase

Genes in the diagram:
GPAM

Metabolites:
CDP-DG(i-22:0/i-22:0); Coenzyme A; Cytidine monophosphate; Cytidine triphosphate; Decanoyl-CoA; Dihydroxyacetone phosphate; Glycerol 3-phosphate; Heptadecanoyl-CoA; Hydrogen Ion; LysoPA(10:0/0:0); NAD; NADH; PA(10:0/17:0); PG(16:0/16:0); Phosphate; Pyrophosphate; Water

Reactions among these elements:
1. Dihydroxyacetone phosphate + NADH => Glycerol 3-phosphate + NAD; enzyme: Glycerol-3-phosphate dehydrogenase [NAD(+)], cytoplasmic (GPD1)
2. Decanoyl-CoA + Glycerol 3-phosphate => Coenzyme A + LysoPA(10:0/0:0); enzyme: Glycerol-3-phosphate acyltransferase (GPAM), glycerol-3-phosphate acyltransferase
3. LysoPA(10:0/0:0) + Heptadecanoyl-CoA => Coenzyme A + PA(10:0/17:0); enzyme: 1-Acyl-sn-glycerol-3-phosphate acyltransferase epsilon

References:
PMID 16678169, PMID 21173190, PMID 22409430, PMID 18238778, PMID 16460752, PMID 24549054, PMID 7772607, PMID 14702039, PMID 17974005